# Nicotinate and nicotinamide metabolism - Candidatus Liberibacter asiaticus Ishi-1
KEGG pathway lat00760
Organism: Candidatus Liberibacter asiaticus Ishi-1 (Prokaryotes > Bacteria > Alphaproteobacteria > Liberibacter)
The steps and any description are KEGG's general ones. This genome's genes are matched to them by orthology.
Only part of this genome's gene assignments is listed here.
Class: Metabolism > Metabolism of cofactors and vitamins

[Reactions]
* Nicotinate D-ribonucleotide <=> Deamino-NAD+. ATP + Nicotinate D-ribonucleotide <=> Diphosphate + Deamino-NAD+ (R03005, EC 2.7.7.18). Catalysed by nicotinate-nucleotide adenylyltransferase: nadD (CGUJ_02680).
* Deamino-NAD+ => NAD+. ATP + Deamino-NAD+ + Ammonia <=> AMP + Diphosphate + NAD+ (R00189, EC 6.3.1.5). Catalysed by NAD+ synthase: nadE (CGUJ_04500).
* Nicotinate D-ribonucleotide <=> Nicotinate. Nicotinate D-ribonucleotide + Diphosphate + ADP + Orthophosphate <=> Nicotinate + 5-Phospho-alpha-D-ribose 1-diphosphate + ATP + H2O + H+ (R01724, EC 6.3.4.21). Catalysed by nicotinate phosphoribosyltransferase: CGUJ_01700.
* Nicotinate D-ribonucleotide => Nicotinate D-ribonucleoside. Nicotinate D-ribonucleotide + H2O <=> Nicotinate D-ribonucleoside + Orthophosphate (R03346, EC 3.1.3.5). Catalysed by 5'/3'-nucleotidase: surE (CGUJ_02840).
* Nicotinamide D-ribonucleotide <=> NAD+. ATP + Nicotinamide D-ribonucleotide <=> Diphosphate + NAD+ (R00137, EC 2.7.7.18). Catalysed by nicotinate-nucleotide adenylyltransferase: nadD.
* NAD+ => NADP+. ATP + NAD+ <=> ADP + NADP+ (R00104, EC 2.7.1.23). Catalysed by NAD+ kinase: ppnK (CGUJ_03205).
* Nicotinamide D-ribonucleotide => Nicotinamide-beta-riboside. Nicotinamide D-ribonucleotide + H2O <=> Nicotinamide-beta-riboside + Orthophosphate (R02323, EC 3.1.3.5). Catalysed by 5'/3'-nucleotidase: surE.
